1350_or_mb1_mdr_rdr_dp_mb2_lib_bz_fix (JorgeAEP/JorgeEspejel_MasterThesis), a genome-scale metabolic model of an organism or community that the file does not name: subsystems with one or two reactions
The model file names no subsystems; reactions are grouped by the subsystem or pathway that their identifiers have in BiGG, VMH, KEGG or MetaCyc, so a group may be only a fragment of its pathway.

Benzoate degradation
1. 3-oxoadipyl-CoA thiolase (3OXCOAT), EC 2.3.1.16, 2.3.1.174
   Coenzyme A + 3-Oxoadipyl-CoA -> Acetyl-CoA + Succinyl-CoA  (cytosol)
   Genes: PHODBB_01212

Urea cycle and metabolism of amino groups
1. 4-Aminobutyraldehyde:NAD+ oxidoreductase (4ABUTD), EC 1.2.1.3
   4-Aminobutanal + H2O + Nicotinamide adenine dinucleotide phosphate <-> 4-Aminobutanoate + 2 H+ + Nicotinamide adenine dinucleotide phosphate - reduced  (cytosol)
   Genes: PHODBB_02229 or PHODBB_02741

Aminosugars metabolism
1. Phosphoacetylglucosamine mutase (ACGAMPM), EC 5.4.2.3
   N-Acetyl-D-glucosamine 6-phosphate <-> N-Acetyl-D-glucosamine 1-phosphate  (cytosol)
   Genes: PHODBB_01369

Vitamins & Cofactor Biosynthesis
1. [acyl-carrier-protein] phosphodiesterase (ACPpds), EC 3.1.4.14
   Acyl carrier protein + H2O -> Apoprotein + 2 H+ + Pantetheine 4'-phosphate  (cytosol)
   Genes: PHODBB_01897

Alternate Carbon, Butanediol Metabolism
1. Acetoin dehydrogenase (ACTD2)
   R Acetoin + Coenzyme A + Nicotinamide adenine dinucleotide -> Acetaldehyde + Acetyl-CoA + H+ + Nicotinamide adenine dinucleotide - reduced  (cytosol)
   Genes: PHODBB_00909

Nucleotides and nucleic acids
1. Deoxycytidine kinase (ADADir), EC 2.7.1.145, 2.7.1.213, 2.7.1.74
   ATP + Deoxycytidine -> ADP + DCMP + H+  (cytosol)

aminophosphonate metabolism
1. 2 aminoethylphosphonate pyruvate transaminase (AEPPYRTA), EC 2.6.1.37
   Pyruvate + 2-Aminoethylphosphonate -> L-Alanine + Phosphonoacetaldehyde  (cytosol)
   Genes: PHODBB_02866
2. Phosphonoacetaldehyde hydrolase (PALDH), EC 3.11.1.1
   Phosphonoacetaldehyde + H2O -> Acetaldehyde + Phosphate  (cytosol)
   Genes: PHODBB_02866

IMP Biosynthesis
1. Phosphoribosylaminoimidazole carboxylase (AIRCr), EC 4.1.1.21
   5-amino-1-(5-phospho-D-ribosyl)imidazole + CO2 <-> 5-amino-1-(5-phospho-D-ribosyl)imidazole-4-carboxylate + H+  (cytosol)
   Genes: PHODBB_01003 or (PHODBB_01003 and PHODBB_01004)

Methylglyoxal Metabolism
1. Methylglyoxal synthase (MGSA), EC 4.2.3.3
   Dihydroxyacetone phosphate -> Methylglyoxal + Phosphate  (cytosol)
   Genes: PHODBB_00393 (can also be spontaneous)
2. Aldose reductase (methylglyoxal) (ALR2), EC 1.1.1.-
   H+ + Methylglyoxal + Nicotinamide adenine dinucleotide phosphate - reduced -> Acetol cytosol + Nicotinamide adenine dinucleotide phosphate  (cytosol)
   Genes: PHODBB_00384 or PHODBB_01194 or PHODBB_01549 or PHODBB_02155 or PHODBB_03236 or PHODBB_03254 or PHODBB_03274

Pentose and glucuronate interconversions
1. Arabinose reductase (ARABR), EC 1.1.1.2, 1.1.1.21
   L-Arabinose + H+ + Nicotinamide adenine dinucleotide phosphate - reduced -> L Arabinitol + Nicotinamide adenine dinucleotide phosphate  (cytosol)
   Genes: PHODBB_02309

Urea cycle/amino group metabolism
1. Arginase (ARGN), EC 3.5.3.1
   L-Arginine + H2O -> Ornithine + Urea  (cytosol)
   Genes: PHODBB_00904

Cell Envelope Biosynthesis, Cellulose Metabolism
1. Beta glucosidase  periplasmic (BGLApp)
   Cellobiose + H2O -> 2 D-Glucose  (periplasm)
   Genes: PHODBB_02713

Nucleotides
1. 3'-Phospho-5'-adenylyl sulfate 3'-phosphohydrolase (BPNT2), EC 3.1.3.7
   H2O + 3'-Phosphoadenylyl sulfate -> Adenosine 5'-phosphosulfate + Phosphate  (cytosol)

Transport of unknown mechanism
1. Release of biotin across the basolatral membrane (BTNTe)
   Biotin [cytosol] <-> Biotin [extracellular space]

Pyrimidine metabolism
1. Beta-ureidopropionase (BUPN), EC 3.5.1.6
   N-Carbamoyl-beta-alanine + H2O + 2 H+ -> Beta-Alanine + CO2 + Ammonium  (cytosol)
   Genes: PHODBB_01013
2. DCTP deaminase (DCTPD2), EC 3.5.4.13
   CTP + H2O + H+ -> Ammonium + UTP  (cytosol)
   Genes: PHODBB_02404

ROS Detoxification
1. Catalase (CAT), EC 1.11.1.21, 1.11.1.6
   2 Hydrogen peroxide -> 2 H2O + O2  (cytosol)
   Genes: PHODBB_02286
2. Superoxide dismutase (SPODM), EC 1.15.1.1
   2 H+ + 2 Superoxide anion -> Hydrogen peroxide + O2  (cytosol)
   Genes: PHODBB_01824

Sulfite metabolism
1. Cyanide sulfurtransferase (CYANST), EC 2.8.1.1
   Hydrogen cyanide + Thiosulfate -> H+ + Sulfite + Thiocyanate  (cytosol)
   Genes: PHODBB_00439 or PHODBB_02314
2. 3-Mercaptopyruvate:Cyanide Sulfurtransferase (HMR_6515)
   Mercaptopyruvate + Sulfite -> Pyruvate + Thiosulfate  (cytosol)

Energy Metabolism
1. Menaquinone cytochrome oxidoreductase (periplasmic) 3 proton translocated / 2e- (CYTMQOR3pp)
   2 Ferricytochrome c [cytosol] + H+ [cytosol] + Menaquinol 8 [cytosol] -> 2 Ferrocytochrome C [cytosol] + 3 H+ [periplasm] + Menaquinone 8 [cytosol]
   Genes: PHODBB_01778

Alternate Carbon and Nitrogen source, Ectoine Metabolism
1. DABA aminotransferase (DABAAT2)
   L-2,4-Diaminobutanoate + 2-Oxoglutarate + H+ <-> L-Aspartate 4-semialdehyde + L-Glutamate  (cytosol)
   Genes: PHODBB_03218

Folate biosynthesis
1. DACL
   4-aminobenzoate-glutamate + H2O <-> 4-Aminobenzoate + D-Glutamate  (cytosol)
   Genes: PHODBB_01264
2. Dihydroneopterin aldolase (DHNPA_1)
   Dihydroneopterin -> 2 Amino 4 hydroxy 6 hydroxymethyl 7 8 dihydropteridine + Glycolaldehyde  (cytosol)
   Genes: PHODBB_01638

Phenylacetyl-CoA pathway
1. 1,2-Dihydroxy-1,2-dihydrophenylacetyl-CoA Hydratase/Isomerase/Ketothiolase complex (DHPACCOAHIT)
   Coenzyme A + 2 H2O + 1,2-Dihydroxy-1,2-dihydrophenylacetyl-CoA -> (3S)-3-Hydroxyadipyl-CoA + Acetyl-CoA + H+ + Hydrogen  (cytosol)
   Genes: PHODBB_01212 and PHODBB_01215 and PHODBB_01225

Pyrimidine catabolism
1. Dihydropyrimidinase (5,6-dihydrouracil) (DHPM1), EC 3.5.2.2
   5,6-dihydrouracil + H2O -> N-Carbamoyl-beta-alanine + H+  (cytosol)
2. Dihydrouracil dehydrogenase (NADP) (DURAD), EC 1.3.1.2
   5,6-dihydrouracil + Nicotinamide adenine dinucleotide phosphate <-> H+ + Nicotinamide adenine dinucleotide phosphate - reduced + Uracil  (cytosol)

Alternate Carbon and Nitrogen source, D Amino acids Metabolism
1. Methionine racemase (DLMETR)
   L-Methionine <-> D-Methionine  (cytosol)

Alternate Carbon, Ascorbate and Aldarate Metabolism
1. Ketoglutarate semialdehyde dehydrogenase (DOPDH)
   2 5 Dioxopentanoate + H2O + Nicotinamide adenine dinucleotide phosphate <-> 2-Oxoglutarate + 2 H+ + Nicotinamide adenine dinucleotide phosphate - reduced  (cytosol)
   Genes: PHODBB_01958
2. Galacturonate dehydrogenase (GALURDH)
   D-Galacturonate + H2O + Nicotinamide adenine dinucleotide <-> D-Galactarate + 2 H+ + Nicotinamide adenine dinucleotide - reduced  (cytosol)

Methane metabolism
1. Formate dehydrogenase (FDH), EC 1.2.1.2
   Formate + Nicotinamide adenine dinucleotide -> CO2 + Nicotinamide adenine dinucleotide - reduced  (cytosol)
   Genes: PHODBB_00141

Phosphate and sulfur
1. FMN dependent monooxygenase  hexanesulfonate (FDMO3_1)
   O2 + Flavin mononucleotide reduced + Hexanesulfonate -> FMN + H+ + H2O + Sulfite + Hexanal  (cytosol)
2. FMN dependent monooxygenase  taurine (FDMO4_1)
   O2 + Taurine + Flavin mononucleotide reduced -> FMN + H+ + H2O + Sulfite + Aminoacetaldehyde C2H5NO  (cytosol)

Membrane bioenergetics
1. FMN reductase  NADPH dependent (FMNRy)
   FMN + H+ + Nicotinamide adenine dinucleotide phosphate - reduced -> Nicotinamide adenine dinucleotide phosphate + Flavin mononucleotide reduced  (cytosol)
2. Nitrate reductase (NTR3B)
   2 H+ [cytosol] + Menaquinol 7 [cytosol] + Nitrate [cytosol] -> H2O [cytosol] + 2 H+ [extracellular space] + Menaquinone 7 [cytosol] + Nitrite [cytosol]

Cholesterol metabolism
1. Farnesyltranstransferase (FRTT), EC 2.5.1.29
   Farnesyl diphosphate + Isopentenyl diphosphate -> Geranylgeranyl diphosphate + Diphosphate  (cytosol)
   Genes: PHODBB_00061 or PHODBB_03166

Teichoic acid biosynthesis
1. Glycerol-3-phosphate cytidylyltransferase (G3PCT), EC 2.7.7.39
   CTP + Glycerol 3-phosphate + H+ -> CDPglycerol + Diphosphate  (cytosol)
   Genes: PHODBB_01697
2. Trans-hexaprenyltranstransferase (HEXTT), EC 2.5.1.-
   All trans Hexaprenyl diphosphate + Isopentenyl diphosphate -> All-trans-Heptaprenyl diphosphate + Diphosphate  (cytosol)
   Genes: PHODBB_02927

Galactose metabolism
1. Galactose 1 phosphate uridylyltransferase (GALT), EC 2.7.7.10, 2.7.7.64
   Alpha-D-Galactose 1-phosphate + H+ + UTP <-> Diphosphate + UDPgalactose  (cytosol)
   Genes: PHODBB_02647
2. Raffinose galactohydrolase (RAFGH), EC 3.2.1.22
   H2O + Raffinose -> D-Galactose + Sucrose  (cytosol)
   Genes: PHODBB_02780

One carbon pool by folate
1. Glycine cleavage complex (GCCb), EC 2.1.2.10
   S Aminomethyldihydrolipoylprotein + 5,6,7,8-Tetrahydrofolate -> Dihydrolipolprotein + 5,10-Methylenetetrahydrofolate + Ammonium  (cytosol)
   Genes: PHODBB_01069 or (PHODBB_01068 and PHODBB_01069)

Terpenoid backbone biosynthesis
1. Geranylgeranyltranstransferase (GGTT), EC 2.5.1.81
   Geranylgeranyl diphosphate + Isopentenyl diphosphate -> All trans Pentaprenyl diphosphate + Diphosphate  (cytosol)
   Genes: PHODBB_03166
2. Trans pentaprenyltranstransferase (PPTT), EC 2.5.1.-
   Isopentenyl diphosphate + All trans Pentaprenyl diphosphate -> All trans Hexaprenyl diphosphate + Diphosphate  (cytosol)

Glucan Metabolism
1. Glucan hydrolysis by beta-1,4- and beta-1,3 glucosidase (GLS)
   Beta-1,3/1,4-glucan (Barley, n=4, Glc beta1->3,4 Glc) + 3 H2O -> 4 D-Glucose  (cytosol)
   Genes: PHODBB_02039 or PHODBB_02833
2. Glucan hydrolysis by beta-1,4- and beta-1,3 glucosidase (GLS2)
   Beta-1,3/1,4-glucan (Barley, n=6, Glc beta1->3,4 Glc) + 5 H2O -> 6 D-Glucose  (cytosol)
   Genes: PHODBB_02039 or PHODBB_02833

Photorespiration/Glyoxylate Degredation
1. Gylcine dehydrogenase (deamidating) (GLYDHDA)
   Glyoxylate + H+ + Nicotinamide adenine dinucleotide - reduced + Ammonium -> Glycine + H2O + Nicotinamide adenine dinucleotide  (cytosol)
   Genes: PHODBB_03003

Glutathione metabolism
1. Glutathione peridoxase (GTHPi), EC 1.11.1.9
   2 Reduced glutathione + Hydrogen peroxide -> Oxidized glutathione + 2 H2O  (cytosol)
   Genes: PHODBB_00259

Tyrosine metabolism
1. 2-hydroxyhepta-2,4-diene-1,7-dioate isomerase (HHDDI)
   2-Hydroxyhepta-2-4-dienedioate <-> 2-Oxohept-3-ene-1,7-dioate  (cytosol)
   Genes: PHODBB_00732
2. 2-oxo-hept-3-ene-1,7-dioate hydratase (OHEDH), EC 4.2.1.-
   2-Oxohept-3-ene-1,7-dioate + H2O -> 2,4-Dihydroxyhept-2-enedioate  (cytosol)
   Genes: PHODBB_01247

Polyprenyl Metabolism
1. HMEDS
   2-C-methyl-D-erythritol 2,4-cyclodiphosphate + 2 Reduced ferredoxin -> H2O + 2 Oxidized ferredoxin + Hmbpp c  (cytosol)
   Genes: PHODBB_00851
2. HMEDR
   2 H+ + Nicotinamide adenine dinucleotide - reduced + Hmbpp c -> H2O + Isopentenyl diphosphate + Nicotinamide adenine dinucleotide  (cytosol)
   Genes: PHODBB_01104

Amino acid metabolism: Valine, Leucine and Isoleucine biosynthesis
1. Ketol-acid reductoisomerase (KARI_1)
   (S)-2-Aceto-2-hydroxybutanoate -> (R)-3-Hydroxy-3-methyl-2-oxopentanoate  (cytosol)
   Genes: PHODBB_00741
2. Ketol-acid reductoisomerase, (R)-2,3-Dihydroxy-3-methylpentanoate forming (KARI_23dhmp_1)
   (R)-3-Hydroxy-3-methyl-2-oxopentanoate + H+ + Nicotinamide adenine dinucleotide phosphate - reduced -> (R)-2,3-Dihydroxy-3-methylpentanoate + Nicotinamide adenine dinucleotide phosphate  (cytosol)
   Genes: PHODBB_00741

Fatty acid elongation
1. B-ketoacyl synthetase (palmitate, n-C16:0) (KAS8), EC 2.3.1.41, 2.3.1.85
   Acetyl-CoA + 20 H+ + 7 Malonyl CoA + 14 Nicotinamide adenine dinucleotide phosphate - reduced -> 7 CO2 + 8 Coenzyme A + 6 H2O + Hexadecanoate (n-C16:0) + 14 Nicotinamide adenine dinucleotide phosphate  (cytosol)
   Genes: (PHODBB_00312 and PHODBB_00420) or (PHODBB_00312 and PHODBB_01931) or (PHODBB_00312 and PHODBB_00563 and PHODBB_01931)

Laminarine Metabolism
1. Laminaribiase (LMN2)
   H2O + Laminaribiose -> 2 D-Glucose  (cytosol)
   Genes: PHODBB_02039 or PHODBB_02833

Energy Production and Conversion
1. Malate dehydrogenase (menaquinone 7 as acceptor) (MDH3_1)
   L-Malate + Menaquinone 7 -> Menaquinol 7 + Oxaloacetate  (cytosol)
   Genes: PHODBB_03072

Inositol Metabolism
1. Methylmalonate-semialdehyde dehydrogenase (malonic semialdehyde) (MMSAD3), EC 1.2.1.18, 1.2.1.27
   Coenzyme A + Malonate semialdehyde + Nicotinamide adenine dinucleotide -> Acetyl-CoA + CO2 + Nicotinamide adenine dinucleotide - reduced  (cytosol)
   Genes: PHODBB_03216

Alanine, aspartate and glutamate metabolism
1. MSADC
   H+ + Malonate semialdehyde <-> Acetaldehyde + CO2  (cytosol)

Nicotinate and nicotinamide metabolism
1. NAPRTase (rev) (NAPRT), EC 2.4.2.11
   H+ + Nicotinate + 5-Phospho-alpha-D-ribose 1-diphosphate <-> Nicotinate D-ribonucleotide + Diphosphate  (cytosol)
   Genes: PHODBB_03351

beta-Alanine metabolism
1. Nalpha-(beta-alanyl)-L-histidine hydrolase IR (NBAHH_ir)
   L-Carnosine + H2O -> Beta-Alanine + L-Histidine  (cytosol)
   Genes: PHODBB_00089

Other
1. Ammomnium proton dissociation (NH3c)
   H+ + Ammonia <-> Ammonium  (cytosol)
   Genes: none (spontaneous)

NAD Metabolism
1. Nicotinamide ribonucleotide phosphohydrolase (NMNHYD), EC 3.1.3.-, 3.1.3.5
   H2O + NMN -> Phosphate + N Ribosylnicotinamide  (cytosol)
   Genes: PHODBB_01331
2. Purine nucleoside phosphorylase (PNP), EC 2.4.2.1
   Phosphate + N Ribosylnicotinamide <-> H+ + Nicotinamide + Alpha-D-Ribose 1-phosphate  (cytosol)
   Genes: PHODBB_01882

Biomass and maintenance functions
1. Nucleoside-triphosphatase (ATP) (NTP1), EC 3.6.1.15, 3.6.1.3, 3.6.1.5, 3.6.1.8, 3.6.3.1, 3.6.3.10, 3.6.3.11, 3.6.3.12, 3.6.3.14, 3.6.3.15, 3.6.3.16, 3.6.3.17, 3.6.3.18, 3.6.3.19, 3.6.3.2, 3.6.3.20, 3.6.3.21, 3.6.3.22, 3.6.3.23, 3.6.3.24, 3.6.3.25, 3.6.3.26, 3.6.3.27, 3.6.3.28, 3.6.3.29, 3.6.3.3, 3.6.3.30, 3.6.3.31, 3.6.3.32, 3.6.3.33, 3.6.3.34, 3.6.3.35, 3.6.3.36, 3.6.3.37, 3.6.3.38, 3.6.3.39, 3.6.3.4, 3.6.3.40, 3.6.3.41, 3.6.3.42, 3.6.3.43, 3.6.3.44, 3.6.3.46, 3.6.3.47, 3.6.3.48, 3.6.3.49, 3.6.3.5, 3.6.3.50, 3.6.3.51, 3.6.3.52, 3.6.3.53, 3.6.3.54, 3.6.3.6, 3.6.3.7, 3.6.3.8, 3.6.3.9, 3.6.4.1, 3.6.4.10, 3.6.4.11, 3.6.4.12, 3.6.4.13, 3.6.4.2, 3.6.4.3, 3.6.4.4, 3.6.4.5, 3.6.4.6, 3.6.4.7, 3.6.4.8, 3.6.4.9
   ATP + H2O -> ADP + H+ + Phosphate  (cytosol)
   Genes: PHODBB_00940 or PHODBB_02418
2. ATP maintenance requirement (ATPM), EC 3.6.1.15, 3.6.1.3, 3.6.1.5
   ATP + H2O -> ADP + H+ + Phosphate  (cytosol)

Aromatic Acid Breakdown
1. OPET decarboxylase (OPETDC)
   5-Carboxy-2-oxohept-3-enedioate + H+ -> 2-Hydroxyhepta-2-4-dienedioate + CO2  (cytosol)
   Genes: PHODBB_00732

Ubiquinone and other terpenoid-quinone biosynthesis
1. R05611 (OPP)
   All-trans-Heptaprenyl diphosphate + Isopentenyl diphosphate -> All-trans-Octaprenyl diphosphate + Diphosphate  (cytosol)

Gluconeogenesis
1. Pyruvate dehydrogenase (lipoamide) (PDHa), EC 1.2.4.1
   H+ + Lipoamide + Pyruvate -> S-Acetyldihydrolipoamide + CO2  (cytosol)
   Genes: (PHODBB_00317 and PHODBB_00405) or (PHODBB_00046 and PHODBB_00317 and PHODBB_00405)
2. Pyruvate dehydrogenase (dihydrolipoamide) reversible (PDHbr), EC 2.3.1.12, 2.3.1.168
   S-Acetyldihydrolipoamide + Coenzyme A <-> Acetyl-CoA + Dihydrolipoamide  (cytosol)
   Genes: PHODBB_00405 or PHODBB_00593 or PHODBB_02329

Vitamin B6 metabolism
1. Pyridoxamine-pyruvic transaminase (PDYXPT_c)
   Pyridoxamine + Pyruvate <-> L-Alanine + Pyridoxal  (cytosol)
2. Pyridoxine oxidase (PYDXNO), EC 1.1.3.12, 1.4.3.5
   O2 + Pyridoxine -> Hydrogen peroxide + Pyridoxal  (cytosol)
   Genes: PHODBB_00293 or PHODBB_01200

Phenylalanine metabolism
1. Phenethylamine oxidase (PEAMNO), EC 1.4.3.21, 1.4.3.22, 1.4.3.4, 1.4.3.6
   H2O + O2 + Phenethylamine -> Hydrogen peroxide + Ammonium + Phenylacetaldehyde  (cytosol)
   Genes: PHODBB_02397 or PHODBB_02739 or PHODBB_03017
2. Phenylacetyl-CoA oxygenase/reductase (PHACOAOR)
   Hydrogen + O2 + Phenylacetyl-CoA -> 1,2-Dihydroxy-1,2-dihydrophenylacetyl-CoA  (cytosol)
   Genes: PHODBB_01220 and PHODBB_01221 and PHODBB_01222 and PHODBB_01223 and PHODBB_01224

Glyoxylate Biosynthesis
1. PHCHGS
   L 1 Pyrroline 3 hydroxy 5 carboxylate + H2O + H+ <-> L 4 Hydroxyglutamate semialdehyde  (cytosol)

CoA Biosynthesis
1. 4'-Phosphopantothenate:L-cysteine ligase (PPNCL3), EC 6.3.2.5
   D-4'-Phosphopantothenate + ATP + L-Cysteine -> N-((R)-4-Phosphopantothenoyl)-L-cysteine + AMP + H+ + Diphosphate  (cytosol)
   Genes: PHODBB_02461

Oxidoreduction of electron transfer metabolites
1. Succinyl-coA reductase (NADPH) (SSCOARy), EC 1.2.1.76
   H+ + Nicotinamide adenine dinucleotide phosphate - reduced + Succinyl-CoA <-> Coenzyme A + Nicotinamide adenine dinucleotide phosphate + Succinic semialdehyde  (cytosol)
   Genes: PHODBB_03020

Thiamine metabolism
1. Thiaminase (TMN), EC 3.5.99.2
   H2O + Thiamin -> 4-Amino-5-hydroxymethyl-2-methylpyrimidine + 4-Methyl-5-(2-hydroxyethyl)-thiazole + H+  (cytosol)

Aminosugar metabolism
1. UDP-N-acetyl-D-glucosamine 2-epimerase (Hydrolysis) (UAG2EMA), EC 3.2.1.183, 5.1.3.14, 5.1.3.7
   H2O + UDP-N-acetyl-D-glucosamine <-> N-Acetyl-D-mannosamine + H+ + UDP  (cytosol)
   Genes: PHODBB_01263

Cell Wall/Membrane/Envelope Metabolism
1. UDP-N-acetylglucosamine 1-carboxyvinyltransferase (UAGCVT_1)
   Phosphoenolpyruvate + UDP-N-acetyl-D-glucosamine -> Phosphate + UDP-N-acetyl-3-O-(1-carboxyvinyl)-D-glucosamine  (cytosol)
   Genes: PHODBB_00707